Starch and sucrose metabolism in Lactobacillus delbrueckii subsp. bulgaricus (strain ATCC 11842 / DSM 20081)
Subsystem of Path2Models BMID000000142033, a genome-scale metabolic model of Lactobacillus delbrueckii subsp. bulgaricus (strain ATCC 11842 / DSM 20081). It holds 8 reactions and 7 genes.
The model assigns no subsystems; reactions are grouped by the KEGG pathway of their KEGG reaction, so a group may be only a fragment of its pathway. Arrows are two-way because the pipeline did not curate directions.

reaction | equation | compartment | EC | gene rule | PMID
alpha-D-Glucose 6-phosphate ketol-isomerase | beta-D-fructofuranose 6-phosphate(2-) ⇌ alpha-D-glucose 6-phosphate(2-) | intracellular | 5.3.1.9 | Ldb0692 | -
alpha-D-Glucose 1-phosphate 1,6-phosphomutase | alpha-D-glucose 6-phosphate(2-) ⇌ alpha-D-glucose 1-phosphate(2-) | intracellular | 5.4.2.10, 5.4.2.2, 5.4.2.5, 5.4.2.6, 5.4.2.8 | Ldb1773 | -
UTP:alpha-D-glucose-1-phosphate uridylyltransferase | H(+) + diphosphate(3-) + UDP-D-glucose(2-) ⇌ H(+) + UTP (3-) + alpha-D-glucose 1-phosphate(2-) | intracellular | 2.7.7.9 | Ldb0558 | -
ATP:alpha-D-glucose 6-phosphotransferase | H(+) + alpha-D-glucose 6-phosphate(2-) + ADP ⇌ ATP + alpha-D-glucose | intracellular | 2.7.1.1, 2.7.1.2 | Ldb0119 | -
alpha-D-Glucose 6-phosphate phosphohydrolase | H2O + alpha-D-glucose 6-phosphate(2-) ⇌ phosphate + alpha-D-glucose | intracellular | 3.1.3.9 | Ldb0119 | -
protein-Npi-phospho-L-histidine:sugar phosphotransferase | 2 H(+) + Sucrose 6-phosphate + Protein histidine ⇌ sucrose + Protein N(pi)-phospho-L-histidine | intracellular | 2.7.1.69 | Ldb1771 | -
R02780 | 2 H(+) + alpha,alpha-trehalose 6-phosphate(2-) + Protein histidine ⇌ alpha,alpha-trehalose + Protein N(pi)-phospho-L-histidine | intracellular | 2.7.1.69 | Ldb1823 or Ldb2065 | -
Protein-N(pai)-phosphohistidine:sugar N(pai)-phosphotransferase | 2 H(+) + maltose 6'-phosphate(2-) + Protein histidine ⇌ maltose + Protein N(pi)-phospho-L-histidine | intracellular | 2.7.1.69 | Ldb1823 or Ldb2065 | -